Pathway: beta-Alanine metabolism - Yersinia pestis KIM10+ (biovar Mediaevalis)
KEGG pathway ypk00410
Organism: Yersinia pestis KIM10+ (biovar Mediaevalis) (Prokaryotes > Bacteria > Enterobacteria > Yersinia)
Derived from the reference map by orthology, which does not show that the pathway is active here.
Class: Metabolism > Metabolism of other amino acids

## Reactions
  Propenoyl-CoA <=> 3-Hydroxypropionyl-CoA. 3-Hydroxypropionyl-CoA <=> Propenoyl-CoA + H2O (R03045, EC 4.2.1.17). Catalysed by 3-hydroxyacyl-CoA dehydrogenase / enoyl-CoA hydratase / 3-hydroxybutyryl-CoA epimerase: y1580; 3-hydroxyacyl-CoA dehydrogenase / enoyl-CoA hydratase / 3-hydroxybutyryl-CoA epimerase / enoyl-CoA isomerase: fadB (y0464).
  3-Oxopropanoate => Acetyl-CoA. 3-Oxopropanoate + CoA + NAD+ <=> Acetyl-CoA + CO2 + NADH + H+ (R00705, EC 1.2.1.18, 1.2.1.27). Catalysed by malonate-semialdehyde dehydrogenase (acetylating) / methylmalonate-semialdehyde dehydrogenase: y1146.
  3-Oxopropanoate => Acetyl-CoA. 3-Oxopropanoate + CoA + NADP+ <=> Acetyl-CoA + CO2 + NADPH + H+ (R00706, EC 1.2.1.18). Catalysed by malonate-semialdehyde dehydrogenase (acetylating) / methylmalonate-semialdehyde dehydrogenase: y1146.
  beta-Alanine <=> 3-Oxopropanoate. beta-Alanine + 2-Oxoglutarate <=> 3-Oxopropanoate + L-Glutamate (R00908, EC 2.6.1.19). Catalysed by 4-aminobutyrate aminotransferase: goaG (y1390).
  beta-Alanine => Pantothenate. ATP + (R)-Pantoate + beta-Alanine <=> AMP + Diphosphate + Pantothenate (R02473, EC 6.3.2.1). Catalysed by pantoate--beta-alanine ligase: panC (y0785).
  L-Aspartate => beta-Alanine. L-Aspartate <=> beta-Alanine + CO2 (R00489, EC 4.1.1.11). Catalysed by aspartate 1-decarboxylase: panD (y0784).
